Arachidonic acid metabolism in Zea mays
Subsystem of iRS1563 (opencobra/m_model_collection), a genome-scale metabolic model of Zea mays. It holds 7 reactions and 10 genes.
The model file names no subsystems; reactions are grouped by the subsystem or pathway that their identifiers have in BiGG, VMH, KEGG or MetaCyc, so a group may be only a fragment of its pathway.

- (5Z,8Z,11Z,14Z)-Icosatetraenoic acid + Oxygen <=> 15(S)-HPETE in the cytoplasm. Arachidonate:oxygen 15-oxidoreductase, no gene assigned.
- 2 Glutathione + 15(S)-HPETE => (15S)-15-Hydroxy-5,8,11-cis-13-trans-eicosatetraenoate + H2O + Glutathione disulfide in the cytoplasm. Glutathione: 15-HPETE oxidoreductase, encoded by GRMZM2G042269.
- (5Z,8Z,11Z,14Z)-Icosatetraenoic acid + Oxygen <=> 5(S)-HPETE in the cytoplasm. Arachidonate:oxygen 5-oxidoreductase, encoded by LOC541990 or LOC541990 or LOC100216831 or LOC541990 or LOC103650740 or LOC542587 or LOC103650740 or LOC542587 or LOC541990 or LOC541990 or LOC541828 or LOC541991.
- 5(S)-HPETE <=> H2O + Leukotriene A4 in the cytoplasm. arachidonate:oxygen 5-oxidoreductase, encoded by LOC541990 or LOC541990 or LOC100216831 or LOC541990 or LOC103650740 or LOC542587 or LOC103650740 or LOC542587 or LOC541990 or LOC541990 or LOC541828 or LOC541991.
- H2O + Leukotriene A4 => Leukotriene B4 in the cytoplasm. (7E,9E,11Z,14Z)-(5S,6S)-5,6-Epoxyicosa-7,9,11,14-tetraenoate hydrolase, encoded by LOC100282098.
- 5(S)-HPETE + 2 Glutathione => 5(S)-HETE + H2O + Glutathione disulfide in the cytoplasm. Glutathione: 5-HPETE oxidoreductase, encoded by AC196475.3_FG.
- Amino acid + Leukotriene C4 => Leukotriene D4 + 5-L-Glutamyl amino acid in the cytoplasm. (5-Glutamyl)-peptide:amino-acid 5-glutamyltransferase, encoded by LOC100284739.

Genes: LOC541990, LOC100216831, LOC103650740, LOC542587, LOC541828, LOC541991, LOC100282098, LOC100284739, AC196475.3_FG, GRMZM2G042269